Citric Acid Cycle in an organism or community that the file does not name
Subsystem of CL_bin_8_pep (JianfengLiu1/Biohydrogen_GEMs_iMeta), a genome-scale metabolic model of an organism or community that the file does not name. It holds 6 reactions and 10 genes.
The model file names no subsystems; reactions are grouped by the subsystem or pathway that their identifiers have in BiGG, VMH, KEGG or MetaCyc, so a group may be only a fragment of its pathway.

reaction | equation | compartment | EC | gene rule | PMID
Aconitate hydratase | Citrate ⇌ Isocitrate | cytosol | 4.2.1.3 | CL_bin_8_GM000942 and CL_bin_8_GM000943 | -
2-Oxogluterate dehydrogenase | 2-Oxoglutarate + CoA + NAD+ → CO2 + NADH + Succinyl-CoA | cytosol | 1.2.1.52, 1.2.4.2, 1.8.1.4, 2.3.1.61 | CL_bin_8_GM001118 or CL_bin_8_GM001119 or (CL_bin_8_GM001118 and CL_bin_8_GM001119) | -
Succinyl-CoA synthetase (ADP-forming) | ATP + CoA + Succinate ⇌ ADP + Phosphate + Succinyl-CoA | cytosol | 6.2.1.5 | CL_bin_8_GM000254 or (CL_bin_8_GM000254 and CL_bin_8_GM000255) | -
Citrate lyase | Citrate → Acetate + Oxaloacetate | cytosol | 4.1.3.6 | CL_bin_8_GM000129 | -
Malate dehydrogenase | L-Malate + NAD+ ⇌ H+ + NADH + Oxaloacetate | cytosol | 1.1.1.299, 1.1.1.37 | CL_bin_8_GM000565 | -
Fumarase | Fumarate + H2O ⇌ L-Malate | cytosol | 4.2.1.2 | CL_bin_8_GM000197 or CL_bin_8_GM000198 | -

Genes: CL_bin_8_GM000942, CL_bin_8_GM000943, CL_bin_8_GM001118, CL_bin_8_GM001119, CL_bin_8_GM000129, CL_bin_8_GM000197, CL_bin_8_GM000198, CL_bin_8_GM000565, CL_bin_8_GM000254, CL_bin_8_GM000255